Amino sugar and nucleotide sugar metabolism - Klebsiella pneumoniae subsp. pneumoniae KPR0928
KEGG pathway kpq00520
Organism: Klebsiella pneumoniae subsp. pneumoniae KPR0928 (Prokaryotes > Bacteria > Enterobacteria > Klebsiella)
Genes are placed on KEGG's reference pathway by orthology. The organism may not use every step.
Class: Metabolism > Glycan biosynthesis and metabolism

UDP-MurNAc biosynthesis, Fru-6P => UDP-MurNAc (module M00995, complete in this genome):
(1) D-Fructose 6-phosphate => D-Glucosamine 6-phosphate. L-Glutamine + D-Fructose 6-phosphate <=> L-Glutamate + D-Glucosamine 6-phosphate (R00768, EC 2.6.1.16). Catalysed by glutamine---fructose-6-phosphate transaminase (isomerizing): KPR0928_25840.
(2) D-Glucosamine 6-phosphate <=> alpha-D-Glucosamine 1-phosphate. alpha-D-Glucosamine 1-phosphate <=> D-Glucosamine 6-phosphate (R02060, EC 5.4.2.10). Catalysed by phosphoglucosamine mutase: glmM (KPR0928_23035).
(3) alpha-D-Glucosamine 1-phosphate => N-Acetyl-alpha-D-glucosamine 1-phosphate. Acetyl-CoA + alpha-D-Glucosamine 1-phosphate <=> CoA + N-Acetyl-alpha-D-glucosamine 1-phosphate (R05332, EC 2.3.1.157). Catalysed by bifunctional UDP-N-acetylglucosamine pyrophosphorylase / glucosamine-1-phosphate N-acetyltransferase: glmU (KPR0928_25845).
(4) N-Acetyl-alpha-D-glucosamine 1-phosphate => UDP-N-acetyl-alpha-D-glucosamine. UTP + N-Acetyl-alpha-D-glucosamine 1-phosphate <=> Diphosphate + UDP-N-acetyl-alpha-D-glucosamine (R00416, EC 2.7.7.23). Catalysed by bifunctional UDP-N-acetylglucosamine pyrophosphorylase / glucosamine-1-phosphate N-acetyltransferase: glmU.
(5) UDP-N-acetyl-alpha-D-glucosamine => UDP-N-acetyl-3-(1-carboxyvinyl)-D-glucosamine. Phosphoenolpyruvate + UDP-N-acetyl-alpha-D-glucosamine <=> UDP-N-acetyl-3-(1-carboxyvinyl)-D-glucosamine + Orthophosphate (R00660, EC 2.5.1.7). Catalysed by UDP-N-acetylglucosamine 1-carboxyvinyltransferase: KPR0928_23100.
(6) UDP-N-acetyl-3-(1-carboxyvinyl)-D-glucosamine => UDP-N-acetylmuramate. UDP-N-acetylmuramate + NAD+ <=> UDP-N-acetyl-3-(1-carboxyvinyl)-D-glucosamine + NADH + H+ (R03191, EC 1.3.1.98). Catalysed by UDP-N-acetylmuramate dehydrogenase: murB (KPR0928_01040). Alternatively: UDP-N-acetylmuramate + NADP+ <=> UDP-N-acetyl-3-(1-carboxyvinyl)-D-glucosamine + NADPH + H+ (R03192, EC 1.3.1.98). Catalysed by UDP-N-acetylmuramate dehydrogenase: murB.

UDP-Glc biosynthesis, Glc => UDP-Glc (module M00549, complete in this genome):
(1) alpha-D-Glucose => alpha-D-Glucose 6-phosphate. ATP + alpha-D-Glucose <=> ADP + alpha-D-Glucose 6-phosphate (R01786, EC 2.7.1.2). Catalysed by glucokinase: glk (KPR0928_18595).
(2) alpha-D-Glucose 6-phosphate <=> D-Glucose 1-phosphate. D-Glucose 1-phosphate <=> alpha-D-Glucose 6-phosphate (R00959, EC 5.4.2.2). Catalysed by phosphoglucomutase: KPR0928_07640.
(3) D-Glucose 1-phosphate <=> UDP-glucose. UTP + D-Glucose 1-phosphate <=> Diphosphate + UDP-glucose (R00289, EC 2.7.7.9). Catalysed by UTP--glucose-1-phosphate uridylyltransferase: KPR0928_15720, KPR0928_17485.

UDP-Gal biosynthesis, Gal => UDP-Gal (module M00554, complete in this genome):
(1) alpha-D-Galactose => alpha-D-Galactose 1-phosphate. ATP + alpha-D-Galactose <=> ADP + alpha-D-Galactose 1-phosphate (R01092, EC 2.7.1.6). Catalysed by galactokinase: KPR0928_07900.
(2) alpha-D-Galactose 1-phosphate <=> UDP-alpha-D-galactose. UDP-glucose + alpha-D-Galactose 1-phosphate <=> D-Glucose 1-phosphate + UDP-alpha-D-galactose (R00955, EC 2.7.7.12). Catalysed by UDPglucose--hexose-1-phosphate uridylyltransferase: KPR0928_07905.

UDP-GlcA/GalA biosynthesis, UDP-Glc => UDP-GlcA => UDP-GalA (module M00999, complete in this genome):
(1) UDP-glucose => UDP-glucuronate. UDP-glucose + H2O + 2 NAD+ <=> UDP-glucuronate + 2 NADH + 2 H+ (R00286, EC 1.1.1.22). Catalysed by UDPglucose 6-dehydrogenase: KPR0928_17395.
(2) UDP-glucuronate <=> UDP-D-galacturonate (R01385, EC 5.1.3.6). Catalysed by UDP-glucuronate 4-epimerase: KPR0928_17390.

UDP-Galf biosynthesis, UDP-Glc => UDP-Galf (module M01004, complete in this genome):
(1) UDP-glucose <=> UDP-alpha-D-galactose (R00291, EC 5.1.3.2). Catalysed by UDP-glucose 4-epimerase: KPR0928_07910.
(2) UDP-alpha-D-galactose <=> UDP-alpha-D-galactofuranose (R00505, EC 5.4.99.9). Catalysed by UDP-galactopyranose mutase: KPR0928_17370.

Further reactions:
- 1,6-Anhydro-N-acetyl-beta-muramate => N-Acetylmuramic acid 6-phosphate. ATP + 1,6-Anhydro-N-acetyl-beta-muramate + H2O <=> ADP + N-Acetylmuramic acid 6-phosphate (R12755, EC 2.7.1.170). Catalysed by anhydro-N-acetylmuramic acid kinase: anmK (KPR0928_14580).
- N-Acetyl-D-glucosamine => N-Acetyl-D-glucosamine 6-phosphate. ATP + N-Acetyl-D-glucosamine <=> ADP + N-Acetyl-D-glucosamine 6-phosphate (R01201, EC 2.7.1.59). Catalysed by N-acetylglucosamine kinase: KPR0928_10140.
- D-Fructose 6-phosphate <=> D-Mannose 6-phosphate. D-Mannose 6-phosphate <=> D-Fructose 6-phosphate (R00772, EC 5.3.1.8). Catalysed by mannose-6-phosphate isomerase: KPR0928_12105.
- D-Glucosamine 6-phosphate => D-Fructose 6-phosphate. D-Glucosamine 6-phosphate + H2O <=> D-Fructose 6-phosphate + Ammonia (R00765, EC 3.5.99.6). Catalysed by glucosamine-6-phosphate deaminase: nagB (KPR0928_07585).
- UDP-N-acetyl-alpha-D-glucosamine <=> UDP-N-acetyl-D-mannosamine (R00420, EC 5.1.3.14). Catalysed by UDP-N-acetylglucosamine 2-epimerase (non-hydrolysing): KPR0928_00715.
- Chitin => N-Acetyl-D-glucosamine. Chitin + H2O <=> N-Acetyl-D-glucosamine + Chitin (R01206, EC 3.2.1.14). Catalysed by chitinase: KPR0928_10525.
- N-Acetyl-D-mannosamine 6-phosphate <=> N-Acetyl-D-glucosamine 6-phosphate. N-Acetyl-D-glucosamine 6-phosphate <=> N-Acetyl-D-mannosamine 6-phosphate (R02087, EC 5.1.3.9). Catalysed by N-acylglucosamine-6-phosphate 2-epimerase: KPR0928_23235.
- N-Acetyl-D-glucosamine 6-phosphate => D-Glucosamine 6-phosphate. N-Acetyl-D-glucosamine 6-phosphate + H2O <=> D-Glucosamine 6-phosphate + Acetate (R02059, EC 3.5.1.25). Catalysed by N-acetylglucosamine-6-phosphate deacetylase: nagA (KPR0928_07580).
- N-Acetyl-D-glucosamine => N-Acetyl-D-glucosamine 6-phosphate. Protein N(pi)-phospho-L-histidine + N-Acetyl-D-glucosamine <=> Protein histidine + N-Acetyl-D-glucosamine 6-phosphate (R05199, EC 2.7.1.193). Catalysed by sugar PTS system EIIA component: KPR0928_18730; N-acetylglucosamine PTS system EIICBA or EIICB component: KPR0928_07590.
- Chitin => Chitobiose. Chitin + H2O <=> Chitobiose + Chitin (R02334, EC 3.2.1.14). Catalysed by chitinase: KPR0928_10525.
- Chitobiose => N-Acetyl-D-glucosamine. Chitobiose + H2O <=> 2 N-Acetyl-D-glucosamine (R00022, EC 3.2.1.52). Catalysed by beta-N-acetylhexosaminidase: KPR0928_10080.
- N-Acetylmuramic acid 6-phosphate <=> N-Acetyl-D-glucosamine 6-phosphate. (R)-Lactate + N-Acetyl-D-glucosamine 6-phosphate <=> N-Acetylmuramic acid 6-phosphate + H2O (R08555, EC 4.2.1.126). Catalysed by N-acetylmuramic acid 6-phosphate etherase: KPR0928_12295, murQ (KPR0928_25415).
- N-Acetylmuramate => N-Acetylmuramic acid 6-phosphate. N-Acetylmuramate + Protein N(pi)-phospho-L-histidine <=> N-Acetylmuramic acid 6-phosphate + Protein histidine (R08559, EC 2.7.1.192). Catalysed by sugar PTS system EIIA component: KPR0928_18730; N-acetylmuramic acid PTS system EIICB component: murP (KPR0928_25420).
- alpha-D-Glucose 6-phosphate <=> beta-D-Fructose 6-phosphate (R02740, EC 5.3.1.9). Catalysed by glucose-6-phosphate isomerase: pgi (KPR0928_01350).
- alpha-D-Glucose 6-phosphate <=> D-Fructose 6-phosphate (R13199, EC 5.3.1.9). Catalysed by glucose-6-phosphate isomerase: pgi.
- D-Glucose 1-phosphate <=> ADP-glucose. ATP + D-Glucose 1-phosphate <=> Diphosphate + ADP-glucose (R00948, EC 2.7.7.27). Catalysed by glucose-1-phosphate adenylyltransferase: glgC (KPR0928_24160).
- D-Glucose 1-phosphate => dTDP-glucose. dTTP + D-Glucose 1-phosphate <=> Diphosphate + dTDP-glucose (R02328, EC 2.7.7.24). Catalysed by glucose-1-phosphate thymidylyltransferase: KPR0928_00730.
- 1,4-beta-D-Xylan => D-Xylose. D-Xylose + 1,4-beta-D-Xylan <=> 1,4-beta-D-Xylan + H2O (R01433, EC 3.2.1.37). Catalysed by xylan 1,4-beta-xylosidase: KPR0928_02900.
- UDP-L-arabinose <=> UDP-L-arabinofuranose (R09009, EC 5.4.99.9). Catalysed by UDP-galactopyranose mutase: KPR0928_17370.
- D-Mannose => D-Mannose 6-phosphate. Protein N(pi)-phospho-L-histidine + D-Mannose <=> Protein histidine + D-Mannose 6-phosphate (R02630, EC 2.7.1.191). Catalysed by mannose PTS system EIIA component: KPR0928_06835; mannose PTS system EIIAB component: KPR0928_16405; mannose PTS system EIIC component: KPR0928_16410; mannose PTS system EIID component: KPR0928_16415.
- D-Fructose => D-Fructose 6-phosphate. ATP + D-Fructose <=> ADP + D-Fructose 6-phosphate (R00760, EC 2.7.1.4). Catalysed by fructokinase: KPR0928_05305, KPR0928_06580, KPR0928_20160.
- D-Glucose => alpha-D-Glucose 6-phosphate. Protein N(pi)-phospho-L-histidine + D-Glucose <=> Protein histidine + alpha-D-Glucose 6-phosphate (R02738, EC 2.7.1.199). Catalysed by sugar PTS system EIIA component: KPR0928_18730; glucose PTS system EIICB or EIICBA component: KPR0928_10055; maltose/glucose PTS system EIICB component: KPR0928_12090.

Modules complete in this genome:
- UDP-Glc biosynthesis, Glc => UDP-Glc (M00549)
- UDP-Gal biosynthesis, Gal => UDP-Gal (M00554)
- UDP-GlcNAc biosynthesis, prokaryotes, Fru-6P => UDP-GlcNAc (M00909)
- UDP-MurNAc biosynthesis, Fru-6P => UDP-MurNAc (M00995)
- UDP-GlcA/GalA biosynthesis, UDP-Glc => UDP-GlcA => UDP-GalA (M00999)
- UDP-Galf biosynthesis, UDP-Glc => UDP-Galf (M01004)
